A KEGG organism pathway
Organism: Neisseria mucosa ATCC 19696 (Prokaryotes > Bacteria > Betaproteobacteria > Neisseria)
Genes are placed on KEGG's reference pathway by orthology. The organism may not use every step.

## Genes
  NM96_01110: DNA-3-methyladenine glycosylase I [K01246; EC 3.2.2.20]
  mutY (NM96_01145): A/G-specific adenine glycosylase [K03575; EC 3.2.2.31]
  NM96_02805: uracil-DNA glycosylase [K03648; EC 3.2.2.27]
  recJ (NM96_07745): single-stranded-DNA-specific exonuclease RecJ [K07462; EC 3.1.-.-]
  NM96_07775: DNA ligase (NAD(+)) LigA [K01972; EC 6.5.1.2]
  NM96_08075: bifunctional DNA-formamidopyrimidine glycosylase/DNA-(apurinic or apyrimidinic site) lyase [K10563; EC 3.2.2.23, 4.2.99.18]
  nth (NM96_08665): endonuclease III [K10773; EC 3.2.2.-, 4.2.99.18]
  NM96_10175: DNA polymerase I [K02335; EC 2.7.7.7]
  NM96_10560: uracil-DNA glycosylase [K21929; EC 3.2.2.27]
  xth (NM96_10790): exodeoxyribonuclease III [K01142; EC 3.1.11.2]
  xth (NM96_13215): exodeoxyribonuclease III [K01142; EC 3.1.11.2]

The pathway described above: Base excision repair - Neisseria mucosa ATCC 19696
KEGG pathway nmj03410
Class: Genetic Information Processing > Replication and repair

Base excision repair (BER) is the predominant DNA damage repair pathway for the processing of small base lesions, derived from oxidation and alkylation damages. BER is normally defined as DNA repair initiated by lesion-specific DNA glycosylases and completed by either of the two sub-pathways: short-patch BER where only one nucleotide is replaced and long-patch BER where 2-13 nucleotides are replaced. Each sub-pathway of BER relies on the formation of protein complexes that assemble at the site of the DNA lesion and facilitate repair in a coordinated fashion. This process of complex formation appears to provide an increase in specificity and efficiency to the BER pathway, thereby facilitating the maintenance of genome integrity by preventing the accumulation of highly toxic repair intermediates.
